Pathway: Metabolic pathways - Rhodoferax mekongensis (part 3 of 8)
KEGG pathway rmk01100
Organism: Rhodoferax mekongensis (Prokaryotes > Bacteria > Betaproteobacteria > Rhodoferax)
Genes are placed on KEGG's reference pathway by orthology. The organism may not use every step.

[Threonine biosynthesis, aspartate => homoserine => threonine (module M00018, complete in this genome)]
Step 5: O-Phospho-L-homoserine <=> L-Threonine. O-Phospho-L-homoserine + H2O <=> L-Threonine + Orthophosphate (R01466, EC 4.2.3.1). Catalysed by threonine synthase: thrC (RAN89_13265).

[Pyrimidine deoxyribonucleotide biosynthesis, UDP => dTTP (module M00938, complete in this genome)]
Step 1: UDP <=> dUDP. Reaction R02018 (RAN89_05730, RAN89_05725), as in step 7 of module M00053.
Step 2: dUDP <=> dUTP. Reaction R02331 (ndk), as in step 8 of module M00053.
Step 3: dUTP <=> dUMP. dUTP + H2O <=> dUMP + Diphosphate (R02100, EC 3.6.1.23). Catalysed by dUTP diphosphatase: dut (RAN89_15365).
Step 4: dUMP <=> dTMP. dUMP + 5,10-Methylenetetrahydrofolate <=> Dihydrofolate + dTMP (R02101, EC 2.1.1.45). Catalysed by thymidylate synthase: RAN89_09610.
Step 5: dTMP <=> dTDP. ATP + dTMP <=> ADP + dTDP (R02094, EC 2.7.4.9). Catalysed by dTMP kinase: tmk (RAN89_12040).
Step 6: dTDP <=> dTTP. ATP + dTDP <=> ADP + dTTP (R02093, EC 2.7.4.6). Catalysed by nucleoside-diphosphate kinase: ndk.

[Adenine ribonucleotide degradation, AMP => Urate (module M00958, complete in this genome)]
Step 1: AMP <=> IMP. Reaction R00181. No gene is listed for this step.
Step 2: IMP <=> Inosine. IMP + H2O <=> Inosine + Orthophosphate (R01126, EC 3.1.3.5). Catalysed by 5'-nucleotidase: RAN89_17915; 5'/3'-nucleotidase: surE (RAN89_13450); 5'-nucleotidase / UDP-sugar diphosphatase: ushA (RAN89_08215).
Step 3: From the substrate of step 1: AMP <=> Adenosine. AMP + H2O <=> Adenosine + Orthophosphate (R00183, EC 3.1.3.5). Catalysed by 5'-nucleotidase: RAN89_17915; 5'/3'-nucleotidase: surE; 5'-nucleotidase / UDP-sugar diphosphatase: ushA.
Step 4: Adenosine <=> Inosine. Adenosine + H2O <=> Inosine + Ammonia (R01560, EC 3.5.4.4). Catalysed by purine-nucleoside/S-methyl-5'-thioadenosine phosphorylase / adenosine deaminase: pgeF (RAN89_12930).
Step 5: Inosine <=> Hypoxanthine. Inosine + Orthophosphate <=> Hypoxanthine + alpha-D-Ribose 1-phosphate (R01863, EC 2.4.2.1). Catalysed by purine-nucleoside/S-methyl-5'-thioadenosine phosphorylase / adenosine deaminase: pgeF; purine/pyrimidine-nucleoside phosphorylase: RAN89_16685.
Step 6: Hypoxanthine <=> Xanthine. Hypoxanthine + NAD+ + H2O <=> Xanthine + NADH + H+ (R01768, EC 1.17.1.4). Catalysed by xanthine dehydrogenase small subunit: xdhA (RAN89_16980); xanthine dehydrogenase large subunit: xdhB (RAN89_16985).
Step 7: Xanthine <=> Urate. Xanthine + NAD+ + H2O <=> Urate + NADH + H+ (R02103, EC 1.17.1.4). Catalysed by xanthine dehydrogenase small subunit: xdhA; xanthine dehydrogenase large subunit: xdhB.

[Ornithine biosynthesis, glutamate => ornithine (module M00028, complete in this genome)]
Step 1: L-Glutamate <=> N-Acetyl-L-glutamate. Acetyl-CoA + L-Glutamate <=> CoA + N-Acetyl-L-glutamate (R00259, EC 2.3.1.1). Catalysed by glutamate N-acetyltransferase / amino-acid N-acetyltransferase: argJ (RAN89_07320); amino-acid N-acetyltransferase: argA (RAN89_11805); N-acetylglutamate synthase: RAN89_15755.
Step 2: N-Acetyl-L-glutamate <=> N-Acetyl-L-glutamate 5-phosphate. ATP + N-Acetyl-L-glutamate <=> ADP + N-Acetyl-L-glutamate 5-phosphate (R02649, EC 2.7.2.8). Catalysed by acetylglutamate kinase: argB (RAN89_05235).
Step 3: N-Acetyl-L-glutamate 5-phosphate <=> N-Acetyl-L-glutamate 5-semialdehyde. N-Acetyl-L-glutamate 5-semialdehyde + Orthophosphate + NADP+ <=> N-Acetyl-L-glutamate 5-phosphate + NADPH + H+ (R03443, EC 1.2.1.38). Catalysed by N-acetyl-gamma-glutamyl-phosphate reductase: argC (RAN89_03755).
Step 4: N-Acetyl-L-glutamate 5-semialdehyde <=> N-Acetylornithine. N-Acetylornithine + 2-Oxoglutarate <=> N-Acetyl-L-glutamate 5-semialdehyde + L-Glutamate (R02283, EC 2.6.1.11). Catalysed by acetylornithine/N-succinyldiaminopimelate aminotransferase: RAN89_15015.
Step 5: N-Acetylornithine <=> L-Ornithine. N-Acetylornithine + L-Glutamate <=> L-Ornithine + N-Acetyl-L-glutamate (R02282, EC 2.3.1.35). Catalysed by glutamate N-acetyltransferase / amino-acid N-acetyltransferase: argJ.

[Guanine ribonucleotide biosynthesis, IMP => GDP,GTP (module M00050, complete in this genome)]
Step 1: IMP <=> Xanthosine 5'-phosphate. IMP + NAD+ + H2O <=> Xanthosine 5'-phosphate + NADH + H+ (R01130, EC 1.1.1.205). Catalysed by IMP dehydrogenase: guaB (RAN89_11985).
Step 2: Xanthosine 5'-phosphate <=> GMP. ATP + Xanthosine 5'-phosphate + Ammonia <=> AMP + Diphosphate + GMP (R01230, EC 6.3.5.2). Catalysed by GMP synthase (glutamine-hydrolysing): guaA (RAN89_11990). Alternatively: ATP + Xanthosine 5'-phosphate + L-Glutamine + H2O <=> AMP + Diphosphate + GMP + L-Glutamate (R01231, EC 6.3.5.2). Catalysed by GMP synthase (glutamine-hydrolysing): guaA.
Step 3: GMP <=> GDP. ATP + GMP <=> ADP + GDP (R00332, EC 2.7.4.8). Catalysed by guanylate kinase: gmk (RAN89_17330).
Step 4: GDP <=> GTP. ATP + GDP <=> ADP + GTP (R00330, EC 2.7.4.6). Catalysed by nucleoside-diphosphate kinase: ndk.

[Pyrimidine ribonucleotide biosynthesis, UMP => UDP/UTP,CDP/CTP (module M00052, complete in this genome)]
Step 1: UMP <=> UDP. ATP + UMP <=> ADP + UDP (R00158, EC 2.7.4.22). Catalysed by uridylate kinase: pyrH (RAN89_09840).
Step 2: UDP <=> UTP. ATP + UDP <=> ADP + UTP (R00156, EC 2.7.4.6). Catalysed by nucleoside-diphosphate kinase: ndk.
Step 3: UTP <=> CTP. ATP + UTP + Ammonia <=> ADP + Orthophosphate + CTP (R00571, EC 6.3.4.2). Catalysed by CTP synthase: RAN89_15375. Alternatively: ATP + UTP + L-Glutamine + H2O <=> ADP + Orthophosphate + CTP + L-Glutamate (R00573, EC 6.3.4.2). Catalysed by CTP synthase: RAN89_15375.
Step 4: CTP <=> CDP. ATP + CDP <=> ADP + CTP (R00570, EC 2.7.4.6). Catalysed by nucleoside-diphosphate kinase: ndk.

[ADP-LDmanHep biosynthesis, sedoheptulose-7P => ADP-LDmanHep (module M00064, complete in this genome)]
Step 1: Sedoheptulose 7-phosphate <=> D-glycero-beta-D-manno-Heptose 7-phosphate (R05645, EC 5.3.1.28). Catalysed by D-sedoheptulose 7-phosphate isomerase: RAN89_01260, RAN89_05870.
Step 2: D-glycero-beta-D-manno-Heptose 7-phosphate <=> D-glycero-beta-D-manno-Heptose 1,7-bisphosphate. ATP + D-glycero-beta-D-manno-Heptose 7-phosphate <=> ADP + D-glycero-beta-D-manno-Heptose 1,7-bisphosphate (R05646, EC 2.7.1.167). Catalysed by D-glycero-beta-D-manno-heptose-7-phosphate kinase: rfaE1 (RAN89_09365).
Step 3: D-glycero-beta-D-manno-Heptose 1,7-bisphosphate <=> D-glycero-beta-D-manno-Heptose 1-phosphate. D-glycero-beta-D-manno-Heptose 1,7-bisphosphate + H2O <=> D-glycero-beta-D-manno-Heptose 1-phosphate + Orthophosphate (R05647, EC 3.1.3.82). Catalysed by D-glycero-D-manno-heptose 1,7-bisphosphate phosphatase: gmhB (RAN89_18550).
Step 4: D-glycero-beta-D-manno-Heptose 1-phosphate <=> ADP-D-glycero-beta-D-manno-heptose. ATP + D-glycero-beta-D-manno-Heptose 1-phosphate <=> Diphosphate + ADP-D-glycero-beta-D-manno-heptose (R05644, EC 2.7.7.70). Catalysed by D-glycero-beta-D-manno-heptose 1-phosphate adenylyltransferase: rfaE2 (RAN89_03910).
Step 5: ADP-D-glycero-beta-D-manno-heptose <=> ADP-L-glycero-beta-D-manno-heptose (R05176, EC 5.1.3.20). Catalysed by ADP-L-glycero-D-manno-heptose 6-epimerase: rfaD (RAN89_09360).

[Histidine degradation, histidine => N-formiminoglutamate => glutamate (module M00045, complete in this genome)]
Step 1: L-Histidine <=> Urocanate. L-Histidine <=> Urocanate + Ammonia (R01168, EC 4.3.1.3). Catalysed by histidine ammonia-lyase: hutH (RAN89_15120).
Step 2: Urocanate <=> 4-Imidazolone-5-propanoate. 4-Imidazolone-5-propanoate <=> Urocanate + H2O (R02914, EC 4.2.1.49). Catalysed by urocanate hydratase: hutU (RAN89_15125).
Step 3: 4-Imidazolone-5-propanoate <=> N-Formimino-L-glutamate. 4-Imidazolone-5-propanoate + H2O <=> N-Formimino-L-glutamate (R02288, EC 3.5.2.7). Catalysed by imidazolonepropionase: hutI (RAN89_15140).
Step 4: N-Formimino-L-glutamate <=> N-Formyl-L-glutamate. N-Formimino-L-glutamate + H2O <=> N-Formyl-L-glutamate + Ammonia (R02286, EC 3.5.3.13). Catalysed by formimidoylglutamate deiminase: RAN89_15150.
Step 5: N-Formyl-L-glutamate <=> L-Glutamate. N-Formyl-L-glutamate + H2O <=> Formate + L-Glutamate (R00525, EC 3.5.1.68). Catalysed by N-formylglutamate deformylase: hutG (RAN89_15145).

[NAD biosynthesis, aspartate => quinolinate => NAD (module M00115, complete in this genome)]
Step 1: L-Aspartate <=> Iminoaspartate. L-Aspartate + Oxygen <=> Iminoaspartate + Hydrogen peroxide (R00481, EC 1.4.3.16). Catalysed by L-aspartate oxidase: nadB (RAN89_07925).
Step 2: Iminoaspartate <=> Quinolinate. Quinolinate + 2 H2O + Orthophosphate <=> Iminoaspartate + Glycerone phosphate (R04292, EC 2.5.1.72). Catalysed by quinolinate synthase: nadA (RAN89_07840).
Step 3: Quinolinate <=> Nicotinate D-ribonucleotide. Nicotinate D-ribonucleotide + Diphosphate + CO2 <=> Quinolinate + 5-Phospho-alpha-D-ribose 1-diphosphate (R03348, EC 2.4.2.19). Catalysed by nicotinate-nucleotide pyrophosphorylase (carboxylating): nadC (RAN89_07835).
Step 4: Nicotinate D-ribonucleotide <=> Deamino-NAD+. ATP + Nicotinate D-ribonucleotide <=> Diphosphate + Deamino-NAD+ (R03005, EC 2.7.7.18). Catalysed by nicotinate-nucleotide adenylyltransferase: nadD (RAN89_12505).
Step 5: Deamino-NAD+ <=> NAD+. ATP + Deamino-NAD+ + L-Glutamine + H2O <=> AMP + Diphosphate + NAD+ + L-Glutamate (R00257, EC 6.3.5.1). Catalysed by NAD+ synthase (glutamine-hydrolysing): RAN89_10240.

[Pentose phosphate pathway, non-oxidative phase, fructose-6P => ribose-5P (module M00007, complete in this genome)]
Step 1: D-Fructose 6-phosphate + D-Glyceraldehyde 3-phosphate <=> D-Erythrose 4-phosphate + D-Xylulose 5-phosphate (R01067, EC 2.2.1.1). Catalysed by transketolase: tkt (RAN89_03420).
Step 2: D-Erythrose 4-phosphate + D-Fructose 6-phosphate <=> Sedoheptulose 7-phosphate + D-Glyceraldehyde 3-phosphate. Sedoheptulose 7-phosphate + D-Glyceraldehyde 3-phosphate <=> D-Erythrose 4-phosphate + D-Fructose 6-phosphate (R08575, EC 2.2.1.2). Catalysed by transaldolase: tal (RAN89_17800).
Step 3: Sedoheptulose 7-phosphate + D-Glyceraldehyde 3-phosphate <=> D-Ribose 5-phosphate + D-Xylulose 5-phosphate (R01641, EC 2.2.1.1). Catalysed by transketolase: tkt.
Step 4: D-Xylulose 5-phosphate <=> D-Ribulose 5-phosphate. D-Ribulose 5-phosphate <=> D-Xylulose 5-phosphate (R01529, EC 5.1.3.1). Catalysed by ribulose-phosphate 3-epimerase: rpe (RAN89_00730).
Step 5: D-Ribulose 5-phosphate <=> D-Ribose 5-phosphate. D-Ribose 5-phosphate <=> D-Ribulose 5-phosphate (R01056, EC 5.3.1.6). Catalysed by ribose 5-phosphate isomerase A: rpiA (RAN89_10810).

[Coenzyme A biosynthesis, pantothenate => CoA (module M00120, complete in this genome)]
Step 1: Pantothenate <=> D-4'-Phosphopantothenate. ATP + Pantothenate <=> ADP + D-4'-Phosphopantothenate (R03018, EC 2.7.1.33). Catalysed by type III pantothenate kinase: RAN89_04840.
Step 2: D-4'-Phosphopantothenate <=> (R)-4'-Phosphopantothenoyl-L-cysteine. CTP + D-4'-Phosphopantothenate + L-Cysteine <=> CMP + Diphosphate + (R)-4'-Phosphopantothenoyl-L-cysteine (R04231, EC 6.3.2.5). Catalysed by phosphopantothenoylcysteine decarboxylase / phosphopantothenate---cysteine ligase: coaBC (RAN89_15370).
Step 3: (R)-4'-Phosphopantothenoyl-L-cysteine <=> Pantetheine 4'-phosphate. (R)-4'-Phosphopantothenoyl-L-cysteine <=> Pantetheine 4'-phosphate + CO2 (R03269, EC 4.1.1.36). Catalysed by phosphopantothenoylcysteine decarboxylase / phosphopantothenate---cysteine ligase: coaBC.
Step 4: Pantetheine 4'-phosphate <=> Dephospho-CoA. ATP + Pantetheine 4'-phosphate <=> Diphosphate + Dephospho-CoA (R03035, EC 2.7.7.3). Catalysed by pantetheine-phosphate adenylyltransferase: coaD (RAN89_17510).
Step 5: Dephospho-CoA <=> CoA. ATP + Dephospho-CoA <=> ADP + CoA (R00130, EC 2.7.1.24). Catalysed by dephospho-CoA kinase: coaE (RAN89_07345).

[Molybdenum cofactor biosynthesis, GTP => molybdenum cofactor (module M00880, complete in this genome)]
Step 1: GTP <=> (8S)-3',8-Cyclo-7,8-dihydroguanosine 5'-triphosphate. GTP + S-Adenosyl-L-methionine + Reduced acceptor <=> (8S)-3',8-Cyclo-7,8-dihydroguanosine 5'-triphosphate + 5'-Deoxyadenosine + L-Methionine + Acceptor (R09394, EC 4.1.99.22). Catalysed by GTP 3',8-cyclase: moaA (RAN89_10180).
Step 2: (8S)-3',8-Cyclo-7,8-dihydroguanosine 5'-triphosphate <=> Precursor Z. (8S)-3',8-Cyclo-7,8-dihydroguanosine 5'-triphosphate + H2O <=> Precursor Z + Diphosphate (R11372, EC 4.6.1.17). Catalysed by cyclic pyranopterin monophosphate synthase: moaC (RAN89_08550).
Step 3: Precursor Z <=> Molybdopterin. Precursor Z + 2 Thiocarboxy-[sulfur-carrier protein] <=> Molybdopterin + 2 Sulfur-carrier protein (R09395, EC 2.8.1.12). Catalysed by molybdopterin synthase catalytic subunit: RAN89_13245.
Step 4: Molybdopterin <=> Adenylated molybdopterin. ATP + Molybdopterin <=> Diphosphate + Adenylated molybdopterin (R09726, EC 2.7.7.75). Catalysed by molybdopterin adenylyltransferase: mog (RAN89_15840).
Step 5: Adenylated molybdopterin <=> Molybdoenzyme molybdenum cofactor. Adenylated molybdopterin + Molybdate <=> Molybdoenzyme molybdenum cofactor + AMP + H2O (R09735, EC 2.10.1.1). Catalysed by molybdopterin molybdotransferase: RAN89_08040, RAN89_13260.

[Adenine ribonucleotide biosynthesis, IMP => ADP,ATP (module M00049, complete in this genome)]
Step 1: IMP <=> N6-(1,2-Dicarboxyethyl)-AMP. GTP + IMP + L-Aspartate <=> GDP + Orthophosphate + N6-(1,2-Dicarboxyethyl)-AMP (R01135, EC 6.3.4.4). Catalysed by adenylosuccinate synthase: RAN89_11320.
Step 2: N6-(1,2-Dicarboxyethyl)-AMP <=> AMP. N6-(1,2-Dicarboxyethyl)-AMP <=> Fumarate + AMP (R01083, EC 4.3.2.2). Catalysed by adenylosuccinate lyase: purB.
Step 3: AMP <=> ADP. ATP + AMP <=> 2 ADP (R00127, EC 2.7.4.3). Catalysed by adenylate kinase: adk (RAN89_14180).
Step 4: ADP <=> ATP. ATP + NDP <=> ADP + Nucleoside triphosphate (R00331, EC 2.7.4.6). Catalysed by nucleoside-diphosphate kinase: ndk.

[CMP-KDO biosynthesis, ribulose-5P => CMP-KDO (module M00063, complete in this genome)]
Step 1: D-Ribulose 5-phosphate <=> D-Arabinose 5-phosphate. D-Arabinose 5-phosphate <=> D-Ribulose 5-phosphate (R01530, EC 5.3.1.13). Catalysed by arabinose-5-phosphate isomerase: RAN89_03215.
Step 2: D-Arabinose 5-phosphate <=> 3-Deoxy-D-manno-octulosonate 8-phosphate. 3-Deoxy-D-manno-octulosonate 8-phosphate + Orthophosphate <=> Phosphoenolpyruvate + D-Arabinose 5-phosphate + H2O (R03254, EC 2.5.1.55). Catalysed by 2-dehydro-3-deoxyphosphooctonate aldolase (KDO 8-P synthase): kdsA (RAN89_15380).
Step 3: 3-Deoxy-D-manno-octulosonate 8-phosphate <=> 3-Deoxy-D-manno-octulosonate. 3-Deoxy-D-manno-octulosonate 8-phosphate + H2O <=> 3-Deoxy-D-manno-octulosonate + Orthophosphate (R03350, EC 3.1.3.45). Catalysed by 3-deoxy-D-manno-octulosonate 8-phosphate phosphatase (KDO 8-P phosphatase): RAN89_03220.
Step 4: 3-Deoxy-D-manno-octulosonate <=> CMP-3-deoxy-D-manno-octulosonate. CTP + 3-Deoxy-D-manno-octulosonate <=> Diphosphate + CMP-3-deoxy-D-manno-octulosonate (R03351, EC 2.7.7.38). Catalysed by 3-deoxy-manno-octulosonate cytidylyltransferase (CMP-KDO synthetase): kdsB (RAN89_14175).

[Glycine cleavage system (module M00621, complete in this genome)]
Step 1: Glycine + Lipoylprotein <=> [Protein]-S8-aminomethyldihydrolipoyllysine + CO2 (R03425, EC 1.4.4.2). Catalysed by glycine cleavage system P protein (glycine dehydrogenase): gcvP (RAN89_09740).
Step 2: [Protein]-S8-aminomethyldihydrolipoyllysine + Tetrahydrofolate <=> Dihydrolipoylprotein + 5,10-Methylenetetrahydrofolate + Ammonia (R04125, EC 2.1.2.10). Catalysed by glycine cleavage system T protein (aminomethyltransferase): gcvT (RAN89_09750).
Step 3: Dihydrolipoylprotein <=> Lipoylprotein. Dihydrolipoylprotein + NAD+ <=> Lipoylprotein + NADH + H+ (R03815, EC 1.8.1.4). Catalysed by dihydrolipoyl dehydrogenase: lpdA.
Step 4: From the substrate of step 2: Glycine + Tetrahydrofolate <=> Ammonia + 5,10-Methylenetetrahydrofolate. Glycine + Tetrahydrofolate + NAD+ <=> 5,10-Methylenetetrahydrofolate + Ammonia + CO2 + NADH + H+ (R01221, EC 1.4.1.27). Catalysed by glycine cleavage system P protein (glycine dehydrogenase): gcvP; dihydrolipoyl dehydrogenase: lpdA; glycine cleavage system T protein (aminomethyltransferase): gcvT; glycine cleavage system H protein: gcvH (RAN89_09745).

[Catechol ortho-cleavage, catechol => 3-oxoadipate (module M00568, complete in this genome)]
Step 1: Catechol <=> cis,cis-Muconate. Catechol + Oxygen <=> cis,cis-Muconate (R00817, EC 1.13.11.1). Catalysed by catechol 1,2-dioxygenase: catA (RAN89_10565).
Step 2: cis,cis-Muconate <=> (S)-5-Oxo-2,5-dihydrofuran-2-acetate (R06989, EC 5.5.1.1). Catalysed by muconate cycloisomerase: RAN89_10570.
Step 3: (S)-5-Oxo-2,5-dihydrofuran-2-acetate <=> 2-Oxo-2,3-dihydrofuran-5-acetate (R06990, EC 5.3.3.4). Catalysed by muconolactone D-isomerase: catC (RAN89_10510).
Step 4: 2-Oxo-2,3-dihydrofuran-5-acetate <=> 3-Oxoadipate. 2-Oxo-2,3-dihydrofuran-5-acetate + H2O <=> 3-Oxoadipate (R02991, EC 3.1.1.24). Catalysed by 3-oxoadipate enol-lactonase: pcaD (RAN89_10515).

[Leucine biosynthesis, 2-oxoisovalerate => 2-oxoisocaproate (module M00432, complete in this genome)]
Step 1: 3-Methyl-2-oxobutanoic acid + Acetyl-CoA <=> alpha-Isopropylmalate. alpha-Isopropylmalate + CoA <=> Acetyl-CoA + 3-Methyl-2-oxobutanoic acid + H2O (R01213, EC 2.3.3.13). Catalysed by 2-isopropylmalate synthase: leuA (RAN89_07600), RAN89_10295.
Step 2: alpha-Isopropylmalate => (2R,3S)-3-Isopropylmalate. alpha-Isopropylmalate <=> 2-Isopropylmaleate + H2O (R03968, EC 4.2.1.33). Catalysed by 3-isopropylmalate/(R)-2-methylmalate dehydratase large subunit: leuC (RAN89_09050); 3-isopropylmalate/(R)-2-methylmalate dehydratase small subunit: leuD (RAN89_09040). Then: (2R,3S)-3-Isopropylmalate <=> 2-Isopropylmaleate + H2O (R04001, EC 4.2.1.33). Catalysed by 3-isopropylmalate/(R)-2-methylmalate dehydratase large subunit: leuC; 3-isopropylmalate/(R)-2-methylmalate dehydratase small subunit: leuD.
Step 3: (2R,3S)-3-Isopropylmalate <=> 4-Methyl-2-oxopentanoate. (2R,3S)-3-Isopropylmalate + NAD+ <=> (2S)-2-Isopropyl-3-oxosuccinate + NADH + H+ (R04426, EC 1.1.1.85). Catalysed by 3-isopropylmalate dehydrogenase: leuB (RAN89_09035). Then: 4-Methyl-2-oxopentanoate + CO2 <=> (2S)-2-Isopropyl-3-oxosuccinate (R01652). Non-enzymatic.

[Fatty acid biosynthesis, initiation (module M00082, complete in this genome)]
Step 1: Acetyl-CoA <=> Malonyl-CoA. ATP + Acetyl-CoA + HCO3- <=> ADP + Orthophosphate + Malonyl-CoA (R00742, EC 6.4.1.2). Catalysed by acetyl-CoA carboxylase, biotin carboxylase subunit: accC (RAN89_05705); acetyl-CoA carboxylase carboxyl transferase subunit alpha: RAN89_10920; acetyl-CoA carboxylase carboxyl transferase subunit beta: accD (RAN89_08995); acetyl-CoA carboxylase biotin carboxyl carrier protein: accB (RAN89_05700).
Step 2: Malonyl-CoA <=> Malonyl-[acyl-carrier protein]. Malonyl-CoA + Acyl-carrier protein <=> CoA + Malonyl-[acyl-carrier protein] (R01626, EC 2.3.1.39). Catalysed by [acyl-carrier-protein] S-malonyltransferase: fabD (RAN89_08840).
Step 3: From the substrate of step 1: Acetyl-CoA <=> Acetyl-[acyl-carrier protein]. Reaction R01624. No gene is listed for this step.
Step 4: Acetyl-[acyl-carrier protein] + Malonyl-[acyl-carrier protein] <=> Acetoacetyl-[acp]. Reaction R04355 (fabF), as in step 1 of module M00083.
Alternative to steps 3-4: Acetyl-CoA + Malonyl-[acyl-carrier protein] <=> Acetoacetyl-[acp]. Acetyl-CoA + Malonyl-[acyl-carrier protein] <=> Acetoacetyl-[acp] + CoA + CO2 (R10707, EC 2.3.1.180). Catalysed by 3-oxoacyl-[acyl-carrier-protein] synthase III: RAN89_08835.

[dTDP-L-Rha biosynthesis, Glc-1P => dTDP-L-Rha (module M00793, complete in this genome)]
Step 1: D-Glucose 1-phosphate <=> dTDP-glucose. dTTP + D-Glucose 1-phosphate <=> Diphosphate + dTDP-glucose (R02328, EC 2.7.7.24). Catalysed by glucose-1-phosphate thymidylyltransferase: rfbA (RAN89_07370).
Step 2: dTDP-glucose <=> dTDP-4-oxo-6-deoxy-D-glucose. dTDP-glucose <=> dTDP-4-oxo-6-deoxy-D-glucose + H2O (R06513, EC 4.2.1.46). Catalysed by dTDP-glucose 4,6-dehydratase: rfbB (RAN89_07380).
Step 3: dTDP-4-oxo-6-deoxy-D-glucose <=> dTDP-4-dehydro-beta-L-rhamnose (R06514, EC 5.1.3.13). Catalysed by dTDP-4-dehydrorhamnose 3,5-epimerase: rfbC (RAN89_07365), RAN89_12430.
Step 4: dTDP-4-dehydro-beta-L-rhamnose <=> dTDP-L-rhamnose. dTDP-L-rhamnose + NADP+ <=> dTDP-4-dehydro-beta-L-rhamnose + NADPH + H+ (R02777, EC 1.1.1.133). Catalysed by dTDP-4-dehydrorhamnose reductase: rfbD (RAN89_07375).

[Glycogen biosynthesis, glucose-1P => glycogen/starch (module M00854, complete in this genome)]
Step 1: D-Glucose 1-phosphate <=> UDP-glucose. UTP + D-Glucose 1-phosphate <=> Diphosphate + UDP-glucose (R00289, EC 2.7.7.9). Catalysed by UTP---glucose-1-phosphate uridylyltransferase: RAN89_07520.
Step 2: UDP-glucose <=> Amylose. Reaction R00292. No gene is listed for this step.
Step 3: From the substrate of step 1: D-Glucose 1-phosphate <=> ADP-glucose. ATP + D-Glucose 1-phosphate <=> Diphosphate + ADP-glucose (R00948, EC 2.7.7.27). Catalysed by glucose-1-phosphate adenylyltransferase: glgC (RAN89_11525).
Step 4: ADP-glucose <=> Amylose. ADP-glucose + Amylose <=> ADP + Amylose (R02421, EC 2.4.1.21). Catalysed by starch synthase: glgA (RAN89_11530).
Step 5: Amylose <=> Starch (R02110, EC 2.4.1.18). Catalysed by 1,4-alpha-glucan branching enzyme: glgB (RAN89_11510).

[Lipoic acid biosynthesis, plants and bacteria, octanoyl-ACP => dihydrolipoyl-E2/H (module M00881, complete in this genome)]
Step 1: Octanoyl-[acp] <=> [Lipoyl-carrier protein E2]-N6-octanoyl-L-lysine. Octanoyl-[acp] + Lipoyl-carrier protein E2 <=> [Lipoyl-carrier protein E2]-N6-octanoyl-L-lysine + Acyl-carrier protein (R12427, EC 2.3.1.181). Catalysed by lipoyl(octanoyl) transferase: lipB (RAN89_01465).
Step 2: [Lipoyl-carrier protein E2]-N6-octanoyl-L-lysine <=> Enzyme N6-(dihydrolipoyl)lysine. [Lipoyl-carrier protein E2]-N6-octanoyl-L-lysine + [Fe-S] cluster scaffold protein carrying a [4Fe-4S]2+ cluster + 2 S-Adenosyl-L-methionine + 2 Reduced [2Fe-2S] ferredoxin + 8 H+ <=> Enzyme N6-(dihydrolipoyl)lysine + [Fe-S] cluster scaffold protein + 2 Hydrogen sulfide + 4 Fe2+ + 2 L-Methionine + 2 5'-Deoxyadenosine + 2 Oxidized [2Fe-2S] ferredoxin (R12423, EC 2.8.1.8). Catalysed by lipoyl synthase: lipA (RAN89_01470).
Step 3: From the substrate of step 1: Octanoyl-[acp] <=> [Glycine cleavage system H]-N6-octanoyl-L-lysine. Octanoyl-[acp] + Glycine cleavage system H <=> [Glycine cleavage system H]-N6-octanoyl-L-lysine + Acyl-carrier protein (R12428, EC 2.3.1.181). Catalysed by lipoyl(octanoyl) transferase: lipB.
Step 4: [Glycine cleavage system H]-N6-octanoyl-L-lysine <=> Dihydrolipoylprotein. [Glycine cleavage system H]-N6-octanoyl-L-lysine + [Fe-S] cluster scaffold protein carrying a [4Fe-4S]2+ cluster + 2 S-Adenosyl-L-methionine + 2 Reduced [2Fe-2S] ferredoxin + 8 H+ <=> Dihydrolipoylprotein + [Fe-S] cluster scaffold protein + 2 Hydrogen sulfide + 4 Fe2+ + 2 L-Methionine + 2 5'-Deoxyadenosine + 2 Oxidized [2Fe-2S] ferredoxin (R12424, EC 2.8.1.8). Catalysed by lipoyl synthase: lipA.

[UDP-L-FucNAc biosynthesis, UDP-GlcNAc => UDP-L-FucNAc (module M00923, complete in this genome)]
Step 1: UDP-N-acetyl-alpha-D-glucosamine <=> UDP-2-acetamido-2,6-dideoxy-beta-L-arabino-hexos-4-ulose. UDP-N-acetyl-alpha-D-glucosamine <=> UDP-2-acetamido-2,6-dideoxy-beta-L-arabino-hexos-4-ulose + H2O (R09697, EC 4.2.1.115). Catalysed by UDP-N-acetylglucosamine 4,6-dehydratase: RAN89_05195.
Step 2: UDP-2-acetamido-2,6-dideoxy-beta-L-arabino-hexos-4-ulose <=> UDP-2-acetamido-2,6-dideoxy-beta-L-lyxo-4-hexulose (R12553, EC 1.1.1.367). Catalysed by UDP-2-acetamido-2,6-beta-L-arabino-hexul-4-ose reductase: RAN89_05200.
Step 3: UDP-2-acetamido-2,6-dideoxy-beta-L-lyxo-4-hexulose <=> UDP-2-acetamido-2,6-dideoxy-beta-L-talose. UDP-2-acetamido-2,6-dideoxy-beta-L-lyxo-4-hexulose + NADPH + H+ <=> UDP-2-acetamido-2,6-dideoxy-beta-L-talose + NADP+ (R12552, EC 1.1.1.367). Catalysed by UDP-2-acetamido-2,6-beta-L-arabino-hexul-4-ose reductase: RAN89_05200.
Step 4: UDP-2-acetamido-2,6-dideoxy-beta-L-talose <=> UDP-N-acetyl-beta-L-fucosamine (R10676, EC 5.1.3.28). Catalysed by UDP-N-acetyl-L-fucosamine synthase: wecB (RAN89_05205).

[Guanine ribonucleotide degradation, GMP => Urate (module M00959, complete in this genome)]
Step 1: GMP <=> Guanosine. GMP + H2O <=> Guanosine + Orthophosphate (R01227, EC 3.1.3.5). Catalysed by 5'-nucleotidase: RAN89_17915; 5'/3'-nucleotidase: surE; 5'-nucleotidase / UDP-sugar diphosphatase: ushA.
Step 2: Guanosine <=> Guanine. Guanosine + Orthophosphate <=> Guanine + alpha-D-Ribose 1-phosphate (R02147, EC 2.4.2.1). Catalysed by purine-nucleoside/S-methyl-5'-thioadenosine phosphorylase / adenosine deaminase: pgeF; purine/pyrimidine-nucleoside phosphorylase: RAN89_16685.
Step 3: Guanine <=> Xanthine. Guanine + H2O <=> Xanthine + Ammonia (R01676, EC 3.5.4.3). Catalysed by guanine deaminase: guaD (RAN89_16930).
Step 4: Xanthine <=> Urate. Reaction R02103 (xdhA, xdhB), as in step 7 of module M00958.

[UDP-MurNAc biosynthesis, anhMurNAc => UDP-MurNAc (module M00996, complete in this genome)]
Step 1: 1,6-Anhydro-N-acetyl-beta-muramate <=> N-Acetylmuramic acid 6-phosphate. ATP + 1,6-Anhydro-N-acetyl-beta-muramate + H2O <=> ADP + N-Acetylmuramic acid 6-phosphate (R12755, EC 2.7.1.170). Catalysed by anhydro-N-acetylmuramic acid kinase: RAN89_18210.
Step 2: N-Acetylmuramic acid 6-phosphate <=> N-Acetylmuramate. N-Acetylmuramic acid 6-phosphate + H2O <=> N-Acetylmuramate + Orthophosphate (R11785, EC 3.1.3.105). Catalysed by N-acetyl-D-muramate 6-phosphate phosphatase: gph (RAN89_09425).
Step 3: N-Acetylmuramate <=> N-Acetylmuramic acid alpha-1-phosphate. N-Acetylmuramate + ATP <=> N-Acetylmuramic acid alpha-1-phosphate + ADP (R11024, EC 2.7.1.221). Catalysed by N-acetylmuramate 1-kinase: RAN89_03315.
Step 4: N-Acetylmuramic acid alpha-1-phosphate <=> UDP-N-acetylmuramate. N-Acetylmuramic acid alpha-1-phosphate + UTP <=> UDP-N-acetylmuramate + Diphosphate (R11025, EC 2.7.7.99). Catalysed by N-acetyl-alpha-D-muramate 1-phosphate uridylyltransferase: RAN89_03395.

[Serine biosynthesis, glycerate-3P => serine (module M00020, complete in this genome)]
Step 1: 3-Phospho-D-glycerate <=> 3-Phosphonooxypyruvate. 3-Phospho-D-glycerate + NAD+ <=> 3-Phosphonooxypyruvate + NADH + H+ (R01513, EC 1.1.1.95). Catalysed by D-3-phosphoglycerate dehydrogenase / 2-oxoglutarate reductase: RAN89_14195.
Step 2: 3-Phosphonooxypyruvate <=> O-Phospho-L-serine. O-Phospho-L-serine + 2-Oxoglutarate <=> 3-Phosphonooxypyruvate + L-Glutamate (R04173, EC 2.6.1.52). Catalysed by phosphoserine aminotransferase: serC (RAN89_09405).
Step 3: O-Phospho-L-serine <=> L-Serine. O-Phospho-L-serine + H2O <=> L-Serine + Orthophosphate (R00582, EC 3.1.3.3). Catalysed by phosphoserine phosphatase: serB (RAN89_12665).

[Phenylalanine biosynthesis, chorismate => phenylpyruvate => phenylalanine (module M00024, complete in this genome)]
Step 1: Chorismate <=> Prephenate (R01715, EC 5.4.99.5). Catalysed by chorismate mutase / prephenate dehydratase: pheA (RAN89_09400).
Step 2: Prephenate <=> Phenylpyruvate. Prephenate <=> Phenylpyruvate + H2O + CO2 (R01373, EC 4.2.1.51). Catalysed by chorismate mutase / prephenate dehydratase: pheA.
Step 3: Phenylpyruvate <=> L-Phenylalanine. L-Phenylalanine + 2-Oxoglutarate <=> Phenylpyruvate + L-Glutamate (R00694, EC 2.6.1.57, 2.6.1.9). Catalysed by histidinol-phosphate aminotransferase: hisC; aromatic-amino-acid transaminase: RAN89_10720.

[Tyrosine biosynthesis, chorismate => HPP => tyrosine (module M00025, complete in this genome)]
Step 1: Chorismate <=> Prephenate. Reaction R01715 (pheA), as in step 1 of module M00024.
Step 2: Prephenate <=> 3-(4-Hydroxyphenyl)pyruvate. Prephenate + NAD+ <=> 3-(4-Hydroxyphenyl)pyruvate + CO2 + NADH + H+ (R01728, EC 1.3.1.12). Catalysed by prephenate dehydrogenase: RAN89_09395.
Step 3: 3-(4-Hydroxyphenyl)pyruvate <=> L-Tyrosine. L-Tyrosine + 2-Oxoglutarate <=> 3-(4-Hydroxyphenyl)pyruvate + L-Glutamate (R00734, EC 2.6.1.57, 2.6.1.9). Catalysed by histidinol-phosphate aminotransferase: hisC; aromatic-amino-acid transaminase: RAN89_10720.

[Proline biosynthesis, glutamate => proline (module M00015, complete in this genome)]
Step 1: L-Glutamate <=> L-Glutamyl 5-phosphate. ATP + L-Glutamate <=> ADP + L-Glutamyl 5-phosphate (R00239, EC 2.7.2.11). Catalysed by glutamate 5-kinase: proB (RAN89_07560).
Step 2: L-Glutamyl 5-phosphate <=> L-Glutamate 5-semialdehyde. L-Glutamate 5-semialdehyde + Orthophosphate + NADP+ <=> L-Glutamyl 5-phosphate + NADPH + H+ (R03313, EC 1.2.1.41). Catalysed by glutamate-5-semialdehyde dehydrogenase: RAN89_04360.
Step 3: L-Glutamate 5-semialdehyde <=> (S)-1-Pyrroline-5-carboxylate. L-Glutamate 5-semialdehyde <=> (S)-1-Pyrroline-5-carboxylate + H2O (R03314). Non-enzymatic.
Step 4: (S)-1-Pyrroline-5-carboxylate <=> L-Proline. L-Proline + NADP+ <=> (S)-1-Pyrroline-5-carboxylate + NADPH + H+ (R01251, EC 1.5.1.2). Catalysed by pyrroline-5-carboxylate reductase: proC (RAN89_04590).

[UDP-Glc biosynthesis, Glc => UDP-Glc (module M00549, complete in this genome)]
Step 1: alpha-D-Glucose <=> alpha-D-Glucose 6-phosphate. ATP + alpha-D-Glucose <=> ADP + alpha-D-Glucose 6-phosphate (R01786, EC 2.7.1.2). Catalysed by glucokinase: RAN89_18070.
Step 2: alpha-D-Glucose 6-phosphate <=> D-Glucose 1-phosphate. D-Glucose 1-phosphate <=> alpha-D-Glucose 6-phosphate (R00959, EC 5.4.2.2). Catalysed by phosphoglucomutase: RAN89_11520; phosphomannomutase / phosphoglucomutase: RAN89_16600.
Step 3: D-Glucose 1-phosphate <=> UDP-glucose. Reaction R00289 (RAN89_07520), as in step 1 of module M00854.

[Assimilatory nitrate reduction, nitrate => ammonia (module M00531, complete in this genome)]
Step 1: Nitrate <=> Nitrite. Nitrite + Acceptor + H2O <=> Nitrate + Reduced acceptor (R00798, EC 1.7.99.-). Catalysed by assimilatory nitrate reductase catalytic subunit: RAN89_15795.
Step 2: Nitrite <=> Ammonia. Ammonia + 3 NAD+ + 2 H2O <=> Nitrite + 3 NADH + 3 H+ (R00787, EC 1.7.1.4). Catalysed by nitrite reductase [NAD(P)H] small subunit: nirD (RAN89_15790); nitrite reductase [NAD(P)H] large subunit: nirB (RAN89_15780). Alternatively: Ammonia + 3 NADP+ + 2 H2O <=> Nitrite + 3 NADPH + 3 H+ (R00789, EC 1.7.1.4). Catalysed by nitrite reductase [NAD(P)H] small subunit: nirD; nitrite reductase [NAD(P)H] large subunit: nirB.

[Phosphatidylethanolamine (PE) biosynthesis, PA => PS => PE (module M00093, complete in this genome)]
Step 1: Phosphatidate <=> CDP-diacylglycerol. CTP + Phosphatidate <=> Diphosphate + CDP-diacylglycerol (R01799, EC 2.7.7.41). Catalysed by phosphatidate cytidylyltransferase: RAN89_05615, RAN89_09855.
Step 2: CDP-diacylglycerol <=> Phosphatidylserine. CDP-diacylglycerol + L-Serine <=> CMP + Phosphatidylserine (R01800, EC 2.7.8.8). Catalysed by CDP-diacylglycerol---serine O-phosphatidyltransferase: pssA (RAN89_10290).
Step 3: Phosphatidylserine <=> Phosphatidylethanolamine. Phosphatidylserine <=> Phosphatidylethanolamine + CO2 (R02055, EC 4.1.1.65). Catalysed by phosphatidylserine decarboxylase: asd (RAN89_01075), asd (RAN89_06480).

[Arginine biosynthesis, ornithine => arginine (module M00844, complete in this genome)]
Step 1: Carbamoyl phosphate + L-Ornithine <=> L-Citrulline. Carbamoyl phosphate + L-Ornithine <=> Orthophosphate + L-Citrulline (R01398, EC 2.1.3.3). Catalysed by ornithine carbamoyltransferase: argF (RAN89_15020).
Step 2: L-Citrulline + L-Aspartate <=> N-(L-Arginino)succinate. ATP + L-Citrulline + L-Aspartate <=> AMP + Diphosphate + N-(L-Arginino)succinate (R01954, EC 6.3.4.5). Catalysed by argininosuccinate synthase: argG (RAN89_16690).
Step 3: N-(L-Arginino)succinate <=> L-Arginine + Fumarate. N-(L-Arginino)succinate <=> Fumarate + L-Arginine (R01086, EC 4.3.2.1). Catalysed by argininosuccinate lyase: argH (RAN89_08735).

[UDP-QuiNAc biosynthesis, UDP-GlcNAc => UDP-QuiNAc (module M01009, complete in this genome)]
Step 1: UDP-N-acetyl-alpha-D-glucosamine <=> UDP-2-acetamido-4-dehydro-2,6-dideoxyglucose. UDP-N-acetyl-alpha-D-glucosamine <=> UDP-2-acetamido-4-dehydro-2,6-dideoxyglucose + H2O (R10266, EC 4.2.1.135). Catalysed by UDP-N-acetylglucosamine 4,6-dehydratase: RAN89_05230.
Step 2: UDP-2-acetamido-4-dehydro-2,6-dideoxyglucose <=> UDP-2-acetamido-2,6-dideoxy-alpha-D-glucose. UDP-2-acetamido-4-dehydro-2,6-dideoxyglucose + NADPH + H+ <=> UDP-2-acetamido-2,6-dideoxy-alpha-D-glucose + NADP+ (R12556, EC 1.1.1.426). Catalysed by UDP-N-acetyl-alpha-D-quinovosamine dehydrogenase: RAN89_05215. Alternatively: UDP-2-acetamido-4-dehydro-2,6-dideoxyglucose + NADH + H+ <=> UDP-2-acetamido-2,6-dideoxy-alpha-D-glucose + NAD+ (R12760, EC 1.1.1.426). Catalysed by UDP-N-acetyl-alpha-D-quinovosamine dehydrogenase: RAN89_05215.

[GDP-Man biosynthesis, Fru-6P => GDP-Man (module M01000, complete in this genome)]
Step 1: D-Fructose 6-phosphate <=> D-Mannose 6-phosphate. D-Mannose 6-phosphate <=> D-Fructose 6-phosphate (R00772, EC 5.3.1.8). Catalysed by mannose-1-phosphate guanylyltransferase / mannose-6-phosphate isomerase: RAN89_07525.
Step 2: D-Mannose 6-phosphate <=> D-Mannose 1-phosphate (R01818, EC 5.4.2.8). Catalysed by phosphomannomutase: RAN89_07395; phosphomannomutase / phosphoglucomutase: RAN89_16600.
Step 3: D-Mannose 1-phosphate <=> GDP-mannose. GTP + D-Mannose 1-phosphate <=> Diphosphate + GDP-mannose (R00885, EC 2.7.7.13). Catalysed by mannose-1-phosphate guanylyltransferase / mannose-6-phosphate isomerase: RAN89_07525.

[Cysteine biosynthesis, serine => cysteine (module M00021, complete in this genome)]
Step 1: L-Serine <=> O-Acetyl-L-serine. L-Serine + Acetyl-CoA <=> O-Acetyl-L-serine + CoA (R00586, EC 2.3.1.30). Catalysed by serine O-acetyltransferase: RAN89_07425, cysE (RAN89_15845).
